Folate metabolism in Helicobacter pylori CPY3281
Subsystem of AGORA2 Helicobacter pylori CPY3281, a genome-scale metabolic model of Helicobacter pylori CPY3281, version 2.01. It holds 25 reactions and 20 genes.
Reactions are grouped by the subsystem they have in other AGORA2 strains.

reaction | equation | compartment | EC | gene rule | PMID
4-amino-4-deoxychorismate synthase | chorismate + L-glutamine -> 4-amino-4-deoxychorismate + L-glutamate | cytoplasm | 2.6.1.85 | 992017.3.1348_21.peg or 992017.3.331_22.peg | -
4-aminobenzoate synthase | 4-amino-4-deoxychorismate -> 4-Aminobenzoate + proton + Pyruvate | cytoplasm | 4.1.3.38 | 992017.3.331_22.peg | -
dihydropteroate synthase | 2-Amino-4-hydroxy-6-hydroxymethyl-7,8-dihydropteridine + 4-Aminobenzoate -> Dihydropteroate + Water | cytoplasm | 2.5.1.15 | DV60_RS08680 or WP_000601409.1 or WP_001869398.1 | -
dihydrofolate synthase | ATP + Dihydropteroate + L-glutamate -> ADP + 7,8-Dihydrofolate + proton + hydrogenphosphate | cytoplasm | 6.3.2.12 | 992017.3.1521_11_19.peg | -
dihydrofolate reductase | 7,8-Dihydrofolate + Nicotinamide adenine dinucleotide phosphate <-> Folate + Nicotinamide adenine dinucleotide phosphate - reduced | cytoplasm | 1.5.1.3 | DV60_RS08680 | -
Dihydrofolate Reductase | 7,8-Dihydrofolate + proton + Nicotinamide adenine dinucleotide phosphate - reduced <-> Nicotinamide adenine dinucleotide phosphate + 5,6,7,8-Tetrahydrofolate | cytoplasm | 1.5.1.3 | 992017.3.1297_13.peg | -
5-Formyltetrahydrofolate:L-glutamate N-formiminotransferase | 5-formyltetrahydrofolate(2-) + L-glutamate <-> proton + N-Formyl-L-glutamate + 5,6,7,8-Tetrahydrofolate | cytoplasm | - | WP_001223508.1 or DV60_RS08195 | -
TetrahydrofolateL-glutamate gamma-ligase (ADP-forming) | ATP + L-glutamate + 5,6,7,8-Tetrahydrofolate -> ADP + proton + hydrogenphosphate + Tetrahydrofolyl-[Glu](2) | cytoplasm | 6.3.2.17 | 992017.3.1521_11_19.peg | -
Glutamate formiminotransferase (EC 2.1.2.5) @ Glutamate formyltransferase | 5-Formiminotetrahydrofolate + L-glutamate <-> N-Formimidoyl-L-glutamate + proton + 5,6,7,8-Tetrahydrofolate | cytoplasm | 2.1.2.5 | WP_001223508.1 or DV60_RS08195 | -
dihydropteroate synthase | 2-Amino-4-hydroxy-6-hydroxymethyl-7,8-dihydropteridine diphosphate + 4-Aminobenzoate -> Dihydropteroate + Diphosphate | cytoplasm | 2.5.1.15 | 992017.3.1297_13.peg | -
Folylpolyglutamate Synthetase (10Fthf) | 10-Formyltetrahydrofolate + ATP + 4 L-glutamate -> 10-formyltetrahydrofolate-[Glu](5) + ADP + 3 Water + proton + hydrogenphosphate | cytoplasm | 6.3.2.17 | DV60_RS09730 and DV60_RS09730 | -
Meso-diaminopimelate D-dehydrogenase | meso-2,6-Diaminoheptanedioate + Water + Nicotinamide adenine dinucleotide phosphate <-> proton + L-2-Amino-6-oxopimelate + Nicotinamide adenine dinucleotide phosphate - reduced + Ammonium | cytoplasm | 1.4.1.16 | 992017.3.327.peg | -
Dihydroneopterin triphosphate pyrophosphatase | 7,8-dihydroneopterin 3-triphosphate(4-) + Water -> Dihydroneopterin monophosphate + proton + Diphosphate | cytoplasm | 3.6.1.- | - | -
Dihydroneopterin monophosphate dephosphorylase | Dihydroneopterin monophosphate + Water -> Dihydroneopterin + hydrogenphosphate | cytoplasm | 3.6.1.- | - | -
dihydroneopterin aldolase | Dihydroneopterin -> 2-Amino-4-hydroxy-6-hydroxymethyl-7,8-dihydropteridine + glycolaldehyde | cytoplasm | 4.1.2.25 | 992017.3.1590_7.peg or 992017.3.962_7.peg | -
2-amino-4-hydroxy-6-hydroxymethyldihydropteridine diphosphokinase | 2-Amino-4-hydroxy-6-hydroxymethyl-7,8-dihydropteridine + ATP -> 2-Amino-4-hydroxy-6-hydroxymethyl-7,8-dihydropteridine diphosphate + AMP + proton | cytoplasm | 2.7.6.3 | 992017.3.455.peg | -
5-Formethyltetrahydrofolate Cyclo-Ligase | 5-formyltetrahydrofolate(2-) + ATP -> ADP + 5,10-Methenyltetrahydrofolate + hydrogenphosphate | cytoplasm | 6.3.3.2 | DV60_RS06825 or WP_000816640.1 | -
Methenyltetrahydrofolate Cyclohydrolase | Water + 5,10-Methenyltetrahydrofolate <-> 10-Formyltetrahydrofolate + proton | cytoplasm | 3.5.4.9 | DV60_RS05950 and DV60_RS05950 | -
formyltetrahydrofolate deformylase | 10-Formyltetrahydrofolate + Water -> Formate + proton + 5,6,7,8-Tetrahydrofolate | cytoplasm | 3.5.1.10 | DV60_RS10500 or WP_000889149.1 | -
Methylenetetrahydrofolate Dehydrogenase (NADP) | 5,10-Methylenetetrahydrofolate + Nicotinamide adenine dinucleotide phosphate <-> 5,10-Methenyltetrahydrofolate + Nicotinamide adenine dinucleotide phosphate - reduced | cytoplasm | 1.5.1.5 | DV60_RS05950 and DV60_RS05950 | -
GTP 7, 8-8, 9-Dihydrolase | GTP + Water -> Formamidopyrimidine nucleoside triphosphate | cytoplasm | 3.5.4.16 | DV60_RS07630 | -
Formamidopyrimidine Nucleoside Triphosphate 7, 8-8, 9-Dihydrolase | Formamidopyrimidine nucleoside triphosphate + Water -> 2,5-Diaminopyrimidine nucleoside triphosphate + Formate + proton | cytoplasm | 3.5.4.16 | DV60_RS07630 | -
GTP 7, 8-8, 9-Dihydrolase | 2,5-Diaminopyrimidine nucleoside triphosphate -> 2,5-Diamino-6-(5-triphosphoryl-3,4-trihydroxy-2-oxopentyl)- amino-4-oxopyrimidine | cytoplasm | 3.5.4.16 | DV60_RS07630 | -
2-Amino-4-Hydroxy-6- (Erythro-1, 2, 3-Trihydroxypropyl) Dihydropteridine Triphosphate 7, 8-8, 9-Dihydrolase | 7,8-dihydroneopterin 3-triphosphate(4-) + Water -> 2,5-Diamino-6-(5-triphosphoryl-3,4-trihydroxy-2-oxopentyl)- amino-4-oxopyrimidine | cytoplasm | 3.5.4.16 | DV60_RS07630 | -
5-Methyltetrahydrofolate:NAD+ Oxidoreductase / Ec:1.5.1.20 | 5-Methyltetrahydrofolate + Nicotinamide adenine dinucleotide <-> 2 proton + 5,10-Methylenetetrahydrofolate + Nicotinamide adenine dinucleotide - reduced | cytoplasm | 1.5.1.20 | - | -

Genes: WP_001223508.1, DV60_RS08195, 992017.3.331_22.peg, 992017.3.1348_21.peg, 992017.3.327.peg, DV60_RS08680, 992017.3.1297_13.peg, 992017.3.1521_11_19.peg, 992017.3.1590_7.peg, 992017.3.962_7.peg, WP_000601409.1, WP_001869398.1, DV60_RS09730, DV60_RS06825, WP_000816640.1, DV60_RS10500, WP_000889149.1, 992017.3.455.peg, DV60_RS05950, DV60_RS07630